# Naphthalene degradation - Pseudoalteromonas sp. Xi13
KEGG pathway pxsi00626
Organism: Pseudoalteromonas sp. Xi13 (Prokaryotes > Bacteria > other Gammaproteobacteria > Pseudoalteromonas)
The steps and any description are KEGG's general ones. This genome's genes are matched to them by orthology.
Only part of this genome's gene assignments is listed here.
Class: Metabolism > Xenobiotics biodegradation and metabolism

## Reactions
* 1-Hydroxymethylnaphthalene => 1-Naphthaldehyde. 1-Hydroxymethylnaphthalene + NAD+ <=> 1-Naphthaldehyde + NADH + H+ (R06917, EC 1.1.1.1). Catalysed by S-(hydroxymethyl)glutathione dehydrogenase / alcohol dehydrogenase: EJ103_07640.
* (2-Naphthyl)methanol => 2-Naphthaldehyde. (2-Naphthyl)methanol + NAD+ <=> 2-Naphthaldehyde + NADH + H+ (R06927, EC 1.1.1.1). Catalysed by S-(hydroxymethyl)glutathione dehydrogenase / alcohol dehydrogenase: EJ103_07640.
